Respiration in Kocuria palustris PEL
Subsystem of AGORA2 Kocuria palustris PEL, a genome-scale metabolic model of Kocuria palustris PEL, version 2.01. It holds 23 reactions and 30 genes.
Reactions are grouped by the subsystem they have in other AGORA2 strains.

reaction | equation | compartment | EC | gene rule | PMID
ATPS4: ATP synthase (four protons for one ATP) | ADP [cytoplasm] + 4 H+ [extracellular] + phosphate [cytoplasm] → ATP [cytoplasm] + H2O [cytoplasm] + 3 H+ [cytoplasm] | several | 3.6.3.14 | 1236550.3.peg.1610 and 1236550.3.peg.1611 and 1236550.3.peg.1612 and 1236550.3.peg.1613 and 1236550.3.peg.1614 and 1236550.3.peg.1615 and 1236550.3.peg.1616 and 1236550.3.peg.1617 | -
CYO1b: cytochrome-c oxidase (2 protons) | 2 Ferrocytochrome C + 2 H+ + 0.5 O2 → 2 Ferricytochrome c + H2O | cytoplasm | 1.9.3.1 | g.25806.CDS.182 or g.25806.CDS.46 or g.25806.CDS.2247 | -
CYOO3: cytochrome-c oxidase (H+/e- = 2) | 2 Ferrocytochrome C [cytoplasm] + 6 H+ [cytoplasm] + 0.5 O2 [cytoplasm] → 2 Ferricytochrome c [cytoplasm] + H2O [cytoplasm] + 4 H+ [extracellular] | several | 1.9.3.1 | g.25806.CDS.2247 and unknown gene and g.25806.CDS.46 and g.25806.CDS.182 | -
CYTBD: cytochrome oxidase bd (ubiquinol-8: 2 protons) | 2 H+ [cytoplasm] + 0.5 O2 [cytoplasm] + Ubiquinol-8 [cytoplasm] → H2O [cytoplasm] + 2 H+ [extracellular] + Ubiquinone-8 [cytoplasm] | several | 1.10.3.14 | 1236550.3.1938_17.peg or 1236550.3.1939_19.peg | -
FDMO: FMNH2-dependent monooxygenase | Reduced FMN + Isethionic acid + O2 → FMN + glycolaldehyde + H2O + H+ + Sulfite | cytoplasm | 1.14.14.5 | g.25806.CDS.703 | -
FDMO2: FMNH2-dependent monooxygenase (methanesulfonate) | Reduced FMN + methanesulfonate + O2 → formaldehyde + FMN + H2O + H+ + Sulfite | cytoplasm | 1.14.14.34, 1.14.14.5, 1.14.14. | g.25806.CDS.703 | -
FDMO3: FMNH2-dependent monooxygenase (ethanesulfonate) | ethanesulfonate + Reduced FMN + O2 → Acetaldehyde + FMN + H2O + H+ + Sulfite | cytoplasm | - | g.25806.CDS.703 | -
FDMO4: FMNH2-dependent monooxygenase (butanesulfonate) | butanesulfonate + Reduced FMN + O2 → Butanal + FMN + H2O + H+ + Sulfite | cytoplasm | 1.14.14.5 | g.25806.CDS.703 | -
FDMO5: FMN-dependent monooxygenase (hexanesulfonate) | Reduced FMN + hexanesulfonate + O2 → FMN + H2O + H+ + hexanal + Sulfite | cytoplasm | - | g.25806.CDS.703 | -
FDMO6: FMNH2-dependent monooxygenase (sulfoacetate) | Reduced FMN + O2 + sulfoacetate → FMN + glyoxylate + H2O + H+ + Sulfite | cytoplasm | - | g.25806.CDS.703 | -
FE2DH: Fe2 NAD oxidoreductase | 2 Fe2+ + H+ + NAD+ ⇌ 2 Fe3+ + NADH | cytoplasm | - | g.25806.CDS.1691 | -
FLVRx: flavin reductase (NAD) | H+ + NADH + Riboflavin → NAD+ + Reduced riboflavin | cytoplasm | 1.5.1.36, 1.5.1.41 | g.25806.CDS.2440 | -
FRDOr: ferredoxin oxidoreductase | Reduced ferredoxin + NADP+ ⇌ Oxidized ferredoxin + H+ + NADPH | cytoplasm | 1.18.1.2 | g.25806.CDS.598 | -
HYD1: hydrogenase (ubiquinone-8: 2 protons) | Hydrogen [cytoplasm] + 2 H+ [cytoplasm] + Ubiquinone-8 [cytoplasm] → 2 H+ [extracellular] + Ubiquinol-8 [cytoplasm] | several | 1.12.99.6 | unknown genes and g.25806.CDS.1552 and unknown genes | -
NADH5: NADH dehydrogenase (ubiquinone-8 ) | H+ + NADH + Ubiquinone-8 → NAD+ + Ubiquinol-8 | cytoplasm | 1.6.5.3 | g.25806.CDS.2213 or g.25806.CDS.1369 | -
NADH9: NADH dehydrogenase (demethylmenaquinone-8 & 0 protons) | 2-Demethylmenaquinone 8 + H+ + NADH → 2-Demethylmenaquinol 8 + NAD+ | cytoplasm | 1.6.5.3 | g.25806.CDS.1369 or g.25806.CDS.2213 | -
NO3R1: Nitrate reductase (Ubiquinol-8) | 2 H+ [cytoplasm] + Nitrate [cytoplasm] + Ubiquinol-8 [cytoplasm] → H2O [cytoplasm] + 2 H+ [extracellular] + Nitrite [cytoplasm] + Ubiquinone-8 [cytoplasm] | several | 1.7.99.4 | 1236550.3.411_3.peg or 1236550.3.412_4.peg or 1236550.3.413_2.peg or 1236550.3.414_1.peg | -
NTRIR2x: nitrite Reductase (NADH) | 5 H+ + 3 NADH + Nitrite → 2 H2O + 3 NAD+ + Ammonium | cytoplasm | 1.7.1.15 | 1236550.3.1806_52.peg or 1236550.3.1807_49.peg | -
NTRIR2y: Nitrite reductase (NADP) | 5 H+ + 3 NADPH + Nitrite → 2 H2O + 3 NADP+ + Ammonium | cytoplasm | 1.7.1.4 | 1236550.3.1806_52.peg or 1236550.3.1807_49.peg | -
CYOmq: Cytochrome oxidase, proton pump (Menaquinol) | 4 H+ [cytoplasm] + Menaquinol 8 [cytoplasm] + 0.5 O2 [cytoplasm] → H2O [cytoplasm] + 4 H+ [extracellular] + Menaquinone 8 [cytoplasm] | several | 1.10.3.12 | 1236550.3.2531_7.peg or 1236550.3.42_8.peg or 1236550.3.43_6.peg or 1236550.3.44_5.peg | -
NADH10: NADH dehydrogenase (menaquinone-8 & 0 protons) | H+ + Menaquinone 8 + NADH → Menaquinol 8 + NAD+ | cytoplasm | 1.6.5.3 | g.25806.CDS.1369 or g.25806.CDS.2213 | -
CYTBD2: cytochrome oxidase bd (menaquinol-8: 2 protons) | 2 H+ [cytoplasm] + Menaquinol 8 [cytoplasm] + 0.5 O2 [cytoplasm] → H2O [cytoplasm] + 2 H+ [extracellular] + Menaquinone 8 [cytoplasm] | several | 1.10.3.12 | 1236550.3.1938_17.peg or 1236550.3.1939_19.peg | -
NO3R2: Nitrate reductase (Menaquinol-8) | 2 H+ [cytoplasm] + Menaquinol 8 [cytoplasm] + Nitrate [cytoplasm] → H2O [cytoplasm] + 2 H+ [extracellular] + Menaquinone 8 [cytoplasm] + Nitrite [cytoplasm] | several | 1.7.99.4 | 1236550.3.411_3.peg or 1236550.3.412_4.peg or 1236550.3.413_2.peg or 1236550.3.414_1.peg | -

Genes: 1236550.3.peg.1610, 1236550.3.peg.1611, 1236550.3.peg.1612, 1236550.3.peg.1613, 1236550.3.peg.1614, 1236550.3.peg.1615, 1236550.3.peg.1616, 1236550.3.peg.1617, g.25806.CDS.182, g.25806.CDS.46, g.25806.CDS.2247, 1236550.3.2531_7.peg, 1236550.3.42_8.peg, 1236550.3.43_6.peg, 1236550.3.44_5.peg, 1236550.3.1938_17.peg, 1236550.3.1939_19.peg, g.25806.CDS.703, g.25806.CDS.1691, g.25806.CDS.2440, g.25806.CDS.598, g.25806.CDS.1552, g.25806.CDS.1369, g.25806.CDS.2213, 1236550.3.411_3.peg, 1236550.3.412_4.peg, 1236550.3.413_2.peg, 1236550.3.414_1.peg, 1236550.3.1806_52.peg, 1236550.3.1807_49.peg